A KEGG organism pathway
Organism: Betaproteobacteria bacterium UKL13-2 (Prokaryotes > Bacteria > Betaproteobacteria > unclassified Betaproteobacteria)
Derived from the reference map by orthology, which does not show that the pathway is active here.

## Reaction sequence 1
Step 1: Tetrahydrofolate <=> 5,10-Methylenetetrahydrofolate. 5,10-Methylenetetrahydrofolate + Glycine + H2O <=> Tetrahydrofolate + L-Serine (R00945, EC 2.1.2.1). Catalysed by glycine hydroxymethyltransferase: glyA (AEM42_10960).
Step 2: 5,10-Methylenetetrahydrofolate <=> 5,10-Methenyltetrahydrofolate. 5,10-Methylenetetrahydrofolate + NADP+ <=> 5,10-Methenyltetrahydrofolate + NADPH (R01220, EC 1.5.1.5). Catalysed by methylenetetrahydrofolate dehydrogenase (NADP+) / methenyltetrahydrofolate cyclohydrolase: AEM42_07100.
Step 3: 5,10-Methenyltetrahydrofolate <=> 10-Formyltetrahydrofolate. 5,10-Methenyltetrahydrofolate + H2O <=> 10-Formyltetrahydrofolate + H+ (R01655, EC 3.5.4.9). Catalysed by methylenetetrahydrofolate dehydrogenase (NADP+) / methenyltetrahydrofolate cyclohydrolase: AEM42_07100.
Step 4: 10-Formyltetrahydrofolate <=> Tetrahydrofolate. Tetrahydrofolate + Formate + ATP <=> ADP + Orthophosphate + 10-Formyltetrahydrofolate (R00943, EC 6.3.4.3). Catalysed by formate--tetrahydrofolate ligase: AEM42_14335.

## Reaction sequence 2 (genes listed for only part of it)
Step 1: L-Methionine => S-Adenosyl-L-methionine. Orthophosphate + Diphosphate + S-Adenosyl-L-methionine <=> ATP + L-Methionine + H2O (R00177, EC 2.5.1.6). Catalysed by S-adenosylmethionine synthetase: AEM42_13780.
Step 2: S-Adenosyl-L-methionine => S-Adenosyl-L-homocysteine. S-Adenosyl-L-methionine + DNA cytosine <=> S-Adenosyl-L-homocysteine + 5-Methylcytosine in DNA (R04858, EC 2.1.1.37). Catalysed by DNA (cytosine-5)-methyltransferase 1: AEM42_00990.
Step 3: S-Adenosyl-L-homocysteine => L-Homocysteine. S-Adenosyl-L-homocysteine + H2O <=> Adenosine + L-Homocysteine (R00192, EC 3.13.2.1). Catalysed by adenosylhomocysteinase: AEM42_13775.
Step 4: L-Serine + L-Homocysteine => L-Cystathionine. Reaction R01290. No gene is listed for this step.

## Further reactions
  Betaine aldehyde => Betaine. Betaine aldehyde + NAD+ + H2O <=> Betaine + NADH + 2 H+ (R02565, EC 1.2.1.8). Catalysed by betaine-aldehyde dehydrogenase: AEM42_02890.
  Betaine aldehyde => Betaine. Betaine aldehyde + NADP+ + H2O <=> Betaine + NADPH + 2 H+ (R02566, EC 1.2.1.8). Catalysed by betaine-aldehyde dehydrogenase: AEM42_02890.
  5-Methyltetrahydrofolate <=> Tetrahydrofolate. 5-Methyltetrahydrofolate + L-Homocysteine <=> Tetrahydrofolate + L-Methionine (R00946, EC 2.1.1.13). Catalysed by 5-methyltetrahydrofolate--homocysteine methyltransferase: AEM42_00005.
  Tetrahydrofolate <=> 5,10-Methylenetetrahydrofolate. [Protein]-S8-aminomethyldihydrolipoyllysine + Tetrahydrofolate <=> Dihydrolipoylprotein + 5,10-Methylenetetrahydrofolate + Ammonia (R04125, EC 2.1.2.10). Catalysed by glycine cleavage system T protein (aminomethyltransferase): AEM42_07640.
  5,10-Methylenetetrahydrofolate <=> Dihydrofolate. dUMP + 5,10-Methylenetetrahydrofolate <=> Dihydrofolate + dTMP (R02101, EC 2.1.1.45). Catalysed by thymidylate synthase: AEM42_12810.
  Dihydrofolate <=> Tetrahydrofolate. Tetrahydrofolate + NAD+ <=> Dihydrofolate + NADH + H+ (R00936, EC 1.5.1.3). Catalysed by dihydrofolate reductase: AEM42_12815.
  Dihydrofolate <=> Tetrahydrofolate. Tetrahydrofolate + NADP+ <=> Dihydrofolate + NADPH + H+ (R00939, EC 1.5.1.3). Catalysed by dihydrofolate reductase: AEM42_12815.
  5,10-Methylenetetrahydrofolate => 5-Methyltetrahydrofolate. 5-Methyltetrahydrofolate + NAD+ <=> 5,10-Methylenetetrahydrofolate + NADH + H+ (R07168, EC 1.5.1.54). Catalysed by methylenetetrahydrofolate reductase (NADH): AEM42_13750.
  5,10-Methenyltetrahydrofolate => Folinic acid. Folinic acid <=> 5,10-Methenyltetrahydrofolate + H2O (R02300, EC 2.1.2.10). Catalysed by glycine cleavage system T protein (aminomethyltransferase): AEM42_07640.
  Folinic acid => 5,10-Methenyltetrahydrofolate. ATP + Folinic acid + H+ <=> ADP + Orthophosphate + 5,10-Methenyltetrahydrofolate (R02301, EC 6.3.3.2). Catalysed by 5-formyltetrahydrofolate cyclo-ligase: AEM42_07095.
  5,10-Methenyltetrahydrofolate => Tetrahydrofolate. 5'-Phosphoribosylglycinamide + 5,10-Methenyltetrahydrofolate + H2O <=> 5'-Phosphoribosyl-N-formylglycinamide + Tetrahydrofolate (R04326, EC 2.1.2.2). Catalysed by phosphoribosylglycinamide formyltransferase 1: AEM42_13640.
  10-Formyltetrahydrofolate <=> Tetrahydrofolate. 10-Formyltetrahydrofolate + 5'-Phosphoribosylglycinamide <=> Tetrahydrofolate + 5'-Phosphoribosyl-N-formylglycinamide (R04325, EC 2.1.2.2). Catalysed by phosphoribosylglycinamide formyltransferase 1: AEM42_13640.
  10-Formyltetrahydrofolate <=> Tetrahydrofolate. 10-Formyltetrahydrofolate + 1-(5'-Phosphoribosyl)-5-amino-4-imidazolecarboxamide <=> Tetrahydrofolate + 1-(5'-Phosphoribosyl)-5-formamido-4-imidazolecarboxamide (R04560, EC 2.1.2.3). Catalysed by phosphoribosylaminoimidazolecarboxamide formyltransferase / IMP cyclohydrolase: purH (AEM42_02545).
  Folate => Tetrahydrofolate. Tetrahydrofolate + 2 NAD+ <=> Folate + 2 NADH + 2 H+ (R00937, EC 1.5.1.3). Catalysed by dihydrofolate reductase: AEM42_12815.
  Folate => Tetrahydrofolate. Tetrahydrofolate + 2 NADP+ <=> Folate + 2 NADPH + 2 H+ (R00940, EC 1.5.1.3). Catalysed by dihydrofolate reductase: AEM42_12815.
  Folate <=> Dihydrofolate. Dihydrofolate + NAD+ <=> Folate + NADH + H+ (R02235, EC 1.5.1.3). Catalysed by dihydrofolate reductase: AEM42_12815.
  Folate <=> Dihydrofolate. Dihydrofolate + NADP+ <=> Folate + NADPH + H+ (R02236, EC 1.5.1.3). Catalysed by dihydrofolate reductase: AEM42_12815.

## Other genes on the map
  AEM42_07650: glycine dehydrogenase [K00281; EC 1.4.4.2]
  AEM42_06135: dihydrolipoamide dehydrogenase [K00382; EC 1.8.1.4]
  AEM42_07905: dihydrolipoamide dehydrogenase [K00382; EC 1.8.1.4]
  AEM42_07645: hypothetical protein [K02437]

The pathway described above: One carbon pool by folate - Betaproteobacteria bacterium UKL13-2
KEGG pathway beb00670
Class: Metabolism > Metabolism of cofactors and vitamins

## Modules complete in this genome
  Tetrahydrofolate biosynthesis, GTP => THF (M00126)
  C1-unit interconversion, prokaryotes (M00140)
  Glycine cleavage system (M00621)
